Limosilactobacillus_mucosae_MAG_02_testmultiplegenomes (TheMEMOLab/SalmonMicrobialGenomeAtlas_SMGA): Phenylalanine metabolism
Organism: Limosilactobacillus mucosae
13 reactions and 13 genes.

- D-Erythrose 4-phosphate + H2O + Phosphoenolpyruvate => 2-Dehydro-3-deoxy-D-arabino-heptonate 7-phosphate + phosphate in the cytosol. 3-deoxy-D-arabino-heptulosonate 7-phosphate synthetase (EC 2.5.1.54), encoded by Limosilactobacillus_mucosae_MAG_02__testmultiplegenomes.RAST.CDS.913.
- 2-Dehydro-3-deoxy-D-arabino-heptonate 7-phosphate => 3-Dehydroquinate + phosphate in the cytosol. 3-dehydroquinate synthase (EC 4.2.3.4), encoded by Limosilactobacillus_mucosae_MAG_02__testmultiplegenomes.RAST.CDS.43 or Limosilactobacillus_mucosae_MAG_02__testmultiplegenomes.RAST.CDS.912.
- 3-Dehydroquinate => 3-Dehydroshikimate + H2O in the cytosol. 3-dehydroquinate dehydratase, irreversible (EC 4.2.1.10), encoded by Limosilactobacillus_mucosae_MAG_02__testmultiplegenomes.RAST.CDS.1572.
- 3-Dehydroshikimate + H+ + NADPH <=> NADP+ + Shikimate in the cytosol. shikimate dehydrogenase (EC 1.1.1.25, 1.1.1.282), encoded by Limosilactobacillus_mucosae_MAG_02__testmultiplegenomes.RAST.CDS.1571.
- NAD+ + Shikimate <=> 3-Dehydroshikimate + H+ + NADH in the cytosol. shikimate:NAD+ 3-oxidoreductase, encoded by Limosilactobacillus_mucosae_MAG_02__testmultiplegenomes.RAST.CDS.1571.
- ATP + Shikimate => ADP + H+ + Shikimate 5-phosphate in the cytosol. shikimate kinase (EC 2.7.1.71), encoded by Limosilactobacillus_mucosae_MAG_02__testmultiplegenomes.RAST.CDS.715.
- Phosphoenolpyruvate + Shikimate 5-phosphate <=> 5-O-(1-Carboxyvinyl)-3-phosphoshikimate + phosphate in the cytosol. 3-phosphoshikimate 1-carboxyvinyltransferase (EC 2.5.1.19), encoded by Limosilactobacillus_mucosae_MAG_02__testmultiplegenomes.RAST.CDS.544.
- 5-O-(1-Carboxyvinyl)-3-phosphoshikimate => chorismate + phosphate in the cytosol. chorismate synthase (EC 4.2.3.5), encoded by Limosilactobacillus_mucosae_MAG_02__testmultiplegenomes.RAST.CDS.545 or Limosilactobacillus_mucosae_MAG_02__testmultiplegenomes.RAST.CDS.1631.
- chorismate => Prephenate in the cytosol. chorismate mutase (EC 5.4.99.5), encoded by Limosilactobacillus_mucosae_MAG_02__testmultiplegenomes.RAST.CDS.1515 or Limosilactobacillus_mucosae_MAG_02__testmultiplegenomes.RAST.CDS.1515.
- H+ + Prephenate => CO2 + H2O + keto-phenylpyruvate in the cytosol. prephenate dehydratase (EC 4.2.1.51, 4.2.1.91), encoded by Limosilactobacillus_mucosae_MAG_02__testmultiplegenomes.RAST.CDS.1515 or Limosilactobacillus_mucosae_MAG_02__testmultiplegenomes.RAST.CDS.1515.
- 2-Oxoglutarate + L-phenylalanine <=> L-glutamate + keto-phenylpyruvate in the cytosol. Phenylalanine Transaminase (EC 2.6.1.1, 2.6.1.5, 2.6.1.57), encoded by Limosilactobacillus_mucosae_MAG_02__testmultiplegenomes.RAST.CDS.364 or (Limosilactobacillus_mucosae_MAG_02__testmultiplegenomes.RAST.CDS.620 or Limosilactobacillus_mucosae_MAG_02__testmultiplegenomes.RAST.CDS.97).
- NADP+ + Quinate <=> 3-Dehydroquinate + H+ + NADPH in the cytosol. L-quinate:NADP+ 3-oxidoreductase, encoded by Limosilactobacillus_mucosae_MAG_02__testmultiplegenomes.RAST.CDS.1571.
- NAD+ + Quinate <=> 3-Dehydroquinate + H+ + NADH in the cytosol. Quinate:NAD+ 5-oxidoreductase, encoded by Limosilactobacillus_mucosae_MAG_02__testmultiplegenomes.RAST.CDS.1571.